Metabolic pathways - Ensifer adhaerens OV14 (part 3 of 10)
KEGG pathway ead01100
Organism: Ensifer adhaerens OV14 (Prokaryotes > Bacteria > Alphaproteobacteria > Ensifer)
Projected from a reference pathway through KEGG orthologs, so not all of it need apply to this organism.

## Histidine degradation, histidine => N-formiminoglutamate => glutamate (module M00045, complete in this genome)
(3) 4-Imidazolone-5-propanoate <=> N-Formimino-L-glutamate. 4-Imidazolone-5-propanoate + H2O <=> N-Formimino-L-glutamate (R02288, EC 3.5.2.7). Catalysed by imidazolonepropionase: OV14_a0490.
(4) N-Formimino-L-glutamate <=> N-Formyl-L-glutamate. N-Formimino-L-glutamate + H2O <=> N-Formyl-L-glutamate + Ammonia (R02286, EC 3.5.3.13). Catalysed by formimidoylglutamate deiminase: OV14_0170.
(5) N-Formyl-L-glutamate <=> L-Glutamate. N-Formyl-L-glutamate + H2O <=> Formate + L-Glutamate (R00525, EC 3.5.1.68). Catalysed by N-formylglutamate deformylase: OV14_a0488.

## NAD biosynthesis, aspartate => quinolinate => NAD (module M00115, complete in this genome)
(1) L-Aspartate <=> Iminoaspartate. L-Aspartate + Oxygen <=> Iminoaspartate + Hydrogen peroxide (R00481, EC 1.4.3.16). Catalysed by L-aspartate oxidase: nadB (OV14_2115).
(2) Iminoaspartate <=> Quinolinate. Quinolinate + 2 H2O + Orthophosphate <=> Iminoaspartate + Glycerone phosphate (R04292, EC 2.5.1.72). Catalysed by quinolinate synthase: nadA (OV14_2114).
(3) Quinolinate <=> Nicotinate D-ribonucleotide. Nicotinate D-ribonucleotide + Diphosphate + CO2 <=> Quinolinate + 5-Phospho-alpha-D-ribose 1-diphosphate (R03348, EC 2.4.2.19). Catalysed by nicotinate-nucleotide pyrophosphorylase (carboxylating): nadC (OV14_2116).
(4) Nicotinate D-ribonucleotide <=> Deamino-NAD+. ATP + Nicotinate D-ribonucleotide <=> Diphosphate + Deamino-NAD+ (R03005, EC 2.7.7.18). Catalysed by nicotinate-nucleotide adenylyltransferase: nadD (OV14_0672).
(5) Deamino-NAD+ <=> NAD+. ATP + Deamino-NAD+ + Ammonia <=> AMP + Diphosphate + NAD+ (R00189, EC 6.3.1.5). Catalysed by NAD+ synthase: nadE2 (OV14_3033), nadE1 (OV14_a0360), nadE1 (OV14_b0111).

## Coenzyme A biosynthesis, pantothenate => CoA (module M00120, complete in this genome)
(1) Pantothenate <=> D-4'-Phosphopantothenate. ATP + Pantothenate <=> ADP + D-4'-Phosphopantothenate (R03018, EC 2.7.1.33). Catalysed by type I pantothenate kinase: coaA (OV14_0930).
(2) D-4'-Phosphopantothenate <=> (R)-4'-Phosphopantothenoyl-L-cysteine. CTP + D-4'-Phosphopantothenate + L-Cysteine <=> CMP + Diphosphate + (R)-4'-Phosphopantothenoyl-L-cysteine (R04231, EC 6.3.2.5). Catalysed by phosphopantothenoylcysteine decarboxylase / phosphopantothenate---cysteine ligase: OV14_1263.
(3) (R)-4'-Phosphopantothenoyl-L-cysteine <=> Pantetheine 4'-phosphate. (R)-4'-Phosphopantothenoyl-L-cysteine <=> Pantetheine 4'-phosphate + CO2 (R03269, EC 4.1.1.36). Catalysed by phosphopantothenoylcysteine decarboxylase / phosphopantothenate---cysteine ligase: OV14_1263.
(4) Pantetheine 4'-phosphate <=> Dephospho-CoA. ATP + Pantetheine 4'-phosphate <=> Diphosphate + Dephospho-CoA (R03035, EC 2.7.7.3). Catalysed by pantetheine-phosphate adenylyltransferase: coaD (OV14_2852).
(5) Dephospho-CoA <=> CoA. ATP + Dephospho-CoA <=> ADP + CoA (R00130, EC 2.7.1.24). Catalysed by dephospho-CoA kinase: coaE (OV14_0880).

## Biotin biosynthesis, pimeloyl-ACP/CoA => biotin (module M00123, complete in this genome)
(1) Pimeloyl-[acyl-carrier protein] <=> 8-Amino-7-oxononanoate. Pimeloyl-[acyl-carrier protein] + L-Alanine <=> 8-Amino-7-oxononanoate + Acyl-carrier protein + CO2 (R10124, EC 2.3.1.47). Catalysed by 8-amino-7-oxononanoate synthase: OV14_1506, kbl (OV14_a1385), bioF (OV14_b0936).
(2) New starting compound: Pimeloyl-CoA <=> 8-Amino-7-oxononanoate. Pimeloyl-CoA + L-Alanine <=> 8-Amino-7-oxononanoate + CoA + CO2 (R03210, EC 2.3.1.47). Catalysed by 8-amino-7-oxononanoate synthase: OV14_1506, kbl, bioF.
(3) 8-Amino-7-oxononanoate <=> 7,8-Diaminononanoate. S-Adenosyl-L-methionine + 8-Amino-7-oxononanoate <=> S-Adenosyl-4-methylthio-2-oxobutanoate + 7,8-Diaminononanoate (R03231, EC 2.6.1.62). Catalysed by adenosylmethionine---8-amino-7-oxononanoate aminotransferase: bioA (OV14_b0934).
(4) 7,8-Diaminononanoate <=> Dethiobiotin. ATP + 7,8-Diaminononanoate + CO2 <=> ADP + Orthophosphate + Dethiobiotin (R03182, EC 6.3.3.3). Catalysed by dethiobiotin synthetase: bioD (OV14_b0935).
(5) Dethiobiotin <=> Biotin. Dethiobiotin + Sulfur donor + 2 S-Adenosyl-L-methionine + 2 e- + 2 H+ <=> Biotin + 2 L-Methionine + 2 5'-Deoxyadenosine (R01078, EC 2.8.1.6). Catalysed by biotin synthase: bioB (OV14_b0937).

## Galactonate degradation, De Ley-Doudoroff pathway, galactonate => glycerate-3P (module M00552, complete in this genome)
(1) D-Galactonate <=> 2-Dehydro-3-deoxy-D-galactonate. D-Galactonate <=> 2-Dehydro-3-deoxy-D-galactonate + H2O (R03033, EC 4.2.1.6). Catalysed by galactonate dehydratase: OV14_a1108, OV14_b0026, OV14_b0629.
(2) 2-Dehydro-3-deoxy-D-galactonate <=> 2-Dehydro-3-deoxy-6-phospho-D-galactonate. ATP + 2-Dehydro-3-deoxy-D-galactonate <=> ADP + 2-Dehydro-3-deoxy-6-phospho-D-galactonate (R03387, EC 2.7.1.58). Catalysed by 2-dehydro-3-deoxygalactonokinase: dgoK (OV14_1757).
(3) 2-Dehydro-3-deoxy-6-phospho-D-galactonate <=> D-Glyceraldehyde 3-phosphate. 2-Dehydro-3-deoxy-6-phospho-D-galactonate <=> Pyruvate + D-Glyceraldehyde 3-phosphate (R01064, EC 4.1.2.21). Catalysed by 2-dehydro-3-deoxyphosphogalactonate aldolase: dgoA (OV14_1756).
(4) D-Glyceraldehyde 3-phosphate <=> 3-Phospho-D-glyceroyl phosphate. Reaction R01061 (OV14_0248), as in step 2 of module M00002.
(5) 3-Phospho-D-glyceroyl phosphate <=> 3-Phospho-D-glycerate. Reaction R01512 (OV14_0250), as in step 3 of module M00002.

## Glycogen biosynthesis, glucose-1P => glycogen/starch (module M00854, complete in this genome)
(1) D-Glucose 1-phosphate <=> UDP-glucose. UTP + D-Glucose 1-phosphate <=> Diphosphate + UDP-glucose (R00289, EC 2.7.7.9). Catalysed by UTP--glucose-1-phosphate uridylyltransferase: exoN (OV14_0305), OV14_a0707, exoN (OV14_b1456).
(2) UDP-glucose <=> Amylose. UDP-glucose + Amylose <=> UDP + Amylose (R00292, EC 2.4.1.11). Catalysed by glycogen synthase: OV14_a0821.
(3) From the substrate of step 1: D-Glucose 1-phosphate <=> ADP-glucose. ATP + D-Glucose 1-phosphate <=> Diphosphate + ADP-glucose (R00948, EC 2.7.7.27). Catalysed by glucose-1-phosphate adenylyltransferase: glgC (OV14_0349).
(4) ADP-glucose <=> Amylose. ADP-glucose + Amylose <=> ADP + Amylose (R02421, EC 2.4.1.21). Catalysed by starch synthase: glgA (OV14_0350).
(5) Amylose <=> Starch (R02110, EC 2.4.1.18). Catalysed by 1,4-alpha-glucan branching enzyme: glgB (OV14_0346).

## Molybdenum cofactor biosynthesis, GTP => molybdenum cofactor (module M00880, complete in this genome)
(1) GTP <=> (8S)-3',8-Cyclo-7,8-dihydroguanosine 5'-triphosphate. GTP + S-Adenosyl-L-methionine + Reduced acceptor <=> (8S)-3',8-Cyclo-7,8-dihydroguanosine 5'-triphosphate + 5'-Deoxyadenosine + L-Methionine + Acceptor (R09394, EC 4.1.99.22). Catalysed by GTP 3',8-cyclase: moaA (OV14_3059).
(2) (8S)-3',8-Cyclo-7,8-dihydroguanosine 5'-triphosphate <=> Precursor Z. (8S)-3',8-Cyclo-7,8-dihydroguanosine 5'-triphosphate + H2O <=> Precursor Z + Diphosphate (R11372, EC 4.6.1.17). Catalysed by cyclic pyranopterin monophosphate synthase: moaC (OV14_2769).
(3) Precursor Z <=> Molybdopterin. Precursor Z + 2 Thiocarboxy-[sulfur-carrier protein] <=> Molybdopterin + 2 Sulfur-carrier protein (R09395, EC 2.8.1.12). Catalysed by molybdopterin synthase catalytic subunit: OV14_2193.
(4) Molybdopterin <=> Adenylated molybdopterin. ATP + Molybdopterin <=> Diphosphate + Adenylated molybdopterin (R09726, EC 2.7.7.75). Catalysed by molybdopterin adenylyltransferase: OV14_1774.
(5) Adenylated molybdopterin <=> Molybdoenzyme molybdenum cofactor. Adenylated molybdopterin + Molybdate <=> Molybdoenzyme molybdenum cofactor + AMP + H2O (R09735, EC 2.10.1.1). Catalysed by molybdopterin molybdotransferase: moeA (OV14_2768).

## Adenine ribonucleotide biosynthesis, IMP => ADP,ATP (module M00049, complete in this genome)
(1) IMP <=> N6-(1,2-Dicarboxyethyl)-AMP. GTP + IMP + L-Aspartate <=> GDP + Orthophosphate + N6-(1,2-Dicarboxyethyl)-AMP (R01135, EC 6.3.4.4). Catalysed by adenylosuccinate synthase: purA (OV14_0199).
(2) N6-(1,2-Dicarboxyethyl)-AMP <=> AMP. N6-(1,2-Dicarboxyethyl)-AMP <=> Fumarate + AMP (R01083, EC 4.3.2.2). Catalysed by adenylosuccinate lyase: OV14_2940.
(3) AMP <=> ADP. ATP + AMP <=> 2 ADP (R00127, EC 2.7.4.3). Catalysed by adenylate kinase: OV14_2433.
(4) ADP <=> ATP. ATP + NDP <=> ADP + Nucleoside triphosphate (R00331, EC 2.7.4.6). Catalysed by nucleoside-diphosphate kinase: OV14_2189.

## C1-unit interconversion, prokaryotes (module M00140, complete in this genome)
(1) Tetrahydrofolate <=> 5,10-Methylenetetrahydrofolate. Reaction R00945 (glyA), as in step 4 of module M00975.
(2) 5,10-Methylenetetrahydrofolate <=> 5,10-Methenyltetrahydrofolate. 5,10-Methylenetetrahydrofolate + NADP+ <=> 5,10-Methenyltetrahydrofolate + NADPH (R01220, EC 1.5.1.5). Catalysed by methylenetetrahydrofolate dehydrogenase (NADP+) / methenyltetrahydrofolate cyclohydrolase: folD2 (OV14_1606).
(3) 5,10-Methenyltetrahydrofolate <=> 10-Formyltetrahydrofolate. 5,10-Methenyltetrahydrofolate + H2O <=> 10-Formyltetrahydrofolate + H+ (R01655, EC 3.5.4.9). Catalysed by methylenetetrahydrofolate dehydrogenase (NADP+) / methenyltetrahydrofolate cyclohydrolase: folD2.
(4) 10-Formyltetrahydrofolate <=> Tetrahydrofolate. Tetrahydrofolate + Formate + ATP <=> ADP + Orthophosphate + 10-Formyltetrahydrofolate (R00943, EC 6.3.4.3). Catalysed by formate--tetrahydrofolate ligase: fhs (OV14_3863).

## Entner-Doudoroff pathway, glucose-6P => glyceraldehyde-3P + pyruvate (module M00008, complete in this genome)
(1) beta-D-Glucose 6-phosphate <=> D-Glucono-1,5-lactone 6-phosphate. Reaction R02736 (OV14_1618), as in step 1 of module M00004.
(2) D-Glucono-1,5-lactone 6-phosphate <=> 6-Phospho-D-gluconate. Reaction R02035 (OV14_1617), as in step 2 of module M00004.
(3) 6-Phospho-D-gluconate <=> 2-Dehydro-3-deoxy-6-phospho-D-gluconate. 6-Phospho-D-gluconate <=> 2-Dehydro-3-deoxy-6-phospho-D-gluconate + H2O (R02036, EC 4.2.1.12). Catalysed by phosphogluconate dehydratase: OV14_1616.
(4) 2-Dehydro-3-deoxy-6-phospho-D-gluconate <=> D-Glyceraldehyde 3-phosphate + Pyruvate (R05605, EC 4.1.2.14). Catalysed by 2-dehydro-3-deoxyphosphogluconate aldolase / (4S)-4-hydroxy-2-oxoglutarate aldolase: OV14_0400, OV14_b1218.

## Glycine cleavage system (module M00621, complete in this genome)
(1) Glycine + Lipoylprotein <=> [Protein]-S8-aminomethyldihydrolipoyllysine + CO2 (R03425, EC 1.4.4.2). Catalysed by glycine cleavage system P protein (glycine dehydrogenase): gcvP (OV14_2905).
(2) [Protein]-S8-aminomethyldihydrolipoyllysine + Tetrahydrofolate <=> Dihydrolipoylprotein + 5,10-Methylenetetrahydrofolate + Ammonia (R04125, EC 2.1.2.10). Catalysed by glycine cleavage system T protein (aminomethyltransferase): gcvT (OV14_2903).
(3) Dihydrolipoylprotein <=> Lipoylprotein. Dihydrolipoylprotein + NAD+ <=> Lipoylprotein + NADH + H+ (R03815, EC 1.8.1.4). Catalysed by dihydrolipoyl dehydrogenase: lpdA2, lpdA1, OV14_2523.
(4) From the substrate of step 2: Glycine + Tetrahydrofolate <=> Ammonia + 5,10-Methylenetetrahydrofolate. Glycine + Tetrahydrofolate + NAD+ <=> 5,10-Methylenetetrahydrofolate + Ammonia + CO2 + NADH + H+ (R01221, EC 1.4.1.27). Catalysed by glycine cleavage system P protein (glycine dehydrogenase): gcvP; dihydrolipoyl dehydrogenase: lpdA2, lpdA1, OV14_2523; glycine cleavage system T protein (aminomethyltransferase): gcvT; glycine cleavage system H protein: gcvH (OV14_2904).

## Leucine biosynthesis, 2-oxoisovalerate => 2-oxoisocaproate (module M00432, complete in this genome)
(1) 3-Methyl-2-oxobutanoic acid + Acetyl-CoA <=> alpha-Isopropylmalate. alpha-Isopropylmalate + CoA <=> Acetyl-CoA + 3-Methyl-2-oxobutanoic acid + H2O (R01213, EC 2.3.3.13). Catalysed by 2-isopropylmalate synthase: OV14_2136, leuA (OV14_3850).
(2) alpha-Isopropylmalate => (2R,3S)-3-Isopropylmalate. alpha-Isopropylmalate <=> 2-Isopropylmaleate + H2O (R03968, EC 4.2.1.33). Catalysed by 3-isopropylmalate/(R)-2-methylmalate dehydratase large subunit: leuC (OV14_0722); 3-isopropylmalate/(R)-2-methylmalate dehydratase small subunit: leuD (OV14_0693). Then: (2R,3S)-3-Isopropylmalate <=> 2-Isopropylmaleate + H2O (R04001, EC 4.2.1.33). Catalysed by 3-isopropylmalate/(R)-2-methylmalate dehydratase large subunit: leuC; 3-isopropylmalate/(R)-2-methylmalate dehydratase small subunit: leuD.
(3) (2R,3S)-3-Isopropylmalate <=> 4-Methyl-2-oxopentanoate. (2R,3S)-3-Isopropylmalate + NAD+ <=> (2S)-2-Isopropyl-3-oxosuccinate + NADH + H+ (R04426, EC 1.1.1.85). Catalysed by 3-isopropylmalate dehydrogenase: leuB (OV14_0839), leuB (OV14_b0031). Then: 4-Methyl-2-oxopentanoate + CO2 <=> (2S)-2-Isopropyl-3-oxosuccinate (R01652). Non-enzymatic.

## Fatty acid biosynthesis, initiation (module M00082, complete in this genome)
(1) Acetyl-CoA <=> Malonyl-CoA. ATP + Acetyl-CoA + HCO3- <=> ADP + Orthophosphate + Malonyl-CoA (R00742, EC 6.4.1.2). Catalysed by acetyl-CoA carboxylase, biotin carboxylase subunit: accB (OV14_2374), accB (OV14_a1562); acetyl-CoA carboxylase carboxyl transferase subunit alpha: accA (OV14_0142); acetyl-CoA carboxylase carboxyl transferase subunit beta: accD (OV14_0909); acetyl-CoA carboxylase biotin carboxyl carrier protein: accC2 (OV14_2375).
(2) Malonyl-CoA <=> Malonyl-[acyl-carrier protein]. Malonyl-CoA + Acyl-carrier protein <=> CoA + Malonyl-[acyl-carrier protein] (R01626, EC 2.3.1.39). Catalysed by [acyl-carrier-protein] S-malonyltransferase: OV14_2162.
(3) From the substrate of step 1: Acetyl-CoA <=> Acetyl-[acyl-carrier protein]. Reaction R01624. No gene is listed for this step.
(4) Acetyl-[acyl-carrier protein] + Malonyl-[acyl-carrier protein] <=> Acetoacetyl-[acp]. Reaction R04355 (fabB, OV14_2165, fabF2, OV14_3173, OV14_b0984), as in step 1 of module M00083.
- Alternative to steps 3-4: Acetyl-CoA + Malonyl-[acyl-carrier protein] <=> Acetoacetyl-[acp]. Acetyl-CoA + Malonyl-[acyl-carrier protein] <=> Acetoacetyl-[acp] + CoA + CO2 (R10707, EC 2.3.1.180). Catalysed by 3-oxoacyl-[acyl-carrier-protein] synthase III: fabH2 (OV14_2258), fabH1 (OV14_b0933).

## Lipoic acid biosynthesis, plants and bacteria, octanoyl-ACP => dihydrolipoyl-E2/H (module M00881, complete in this genome)
(1) Octanoyl-[acp] <=> [Lipoyl-carrier protein E2]-N6-octanoyl-L-lysine. Octanoyl-[acp] + Lipoyl-carrier protein E2 <=> [Lipoyl-carrier protein E2]-N6-octanoyl-L-lysine + Acyl-carrier protein (R12427, EC 2.3.1.181). Catalysed by lipoyl(octanoyl) transferase: lipB (OV14_2453).
(2) [Lipoyl-carrier protein E2]-N6-octanoyl-L-lysine <=> Enzyme N6-(dihydrolipoyl)lysine. [Lipoyl-carrier protein E2]-N6-octanoyl-L-lysine + [Fe-S] cluster scaffold protein carrying a [4Fe-4S]2+ cluster + 2 S-Adenosyl-L-methionine + 2 Reduced [2Fe-2S] ferredoxin + 8 H+ <=> Enzyme N6-(dihydrolipoyl)lysine + [Fe-S] cluster scaffold protein + 2 Hydrogen sulfide + 4 Fe2+ + 2 L-Methionine + 2 5'-Deoxyadenosine + 2 Oxidized [2Fe-2S] ferredoxin (R12423, EC 2.8.1.8). Catalysed by lipoyl synthase: lipA1 (OV14_2525).
(3) From the substrate of step 1: Octanoyl-[acp] <=> [Glycine cleavage system H]-N6-octanoyl-L-lysine. Octanoyl-[acp] + Glycine cleavage system H <=> [Glycine cleavage system H]-N6-octanoyl-L-lysine + Acyl-carrier protein (R12428, EC 2.3.1.181). Catalysed by lipoyl(octanoyl) transferase: lipB.
(4) [Glycine cleavage system H]-N6-octanoyl-L-lysine <=> Dihydrolipoylprotein. [Glycine cleavage system H]-N6-octanoyl-L-lysine + [Fe-S] cluster scaffold protein carrying a [4Fe-4S]2+ cluster + 2 S-Adenosyl-L-methionine + 2 Reduced [2Fe-2S] ferredoxin + 8 H+ <=> Dihydrolipoylprotein + [Fe-S] cluster scaffold protein + 2 Hydrogen sulfide + 4 Fe2+ + 2 L-Methionine + 2 5'-Deoxyadenosine + 2 Oxidized [2Fe-2S] ferredoxin (R12424, EC 2.8.1.8). Catalysed by lipoyl synthase: lipA1.

## Guanine ribonucleotide degradation, GMP => Urate (module M00959, complete in this genome)
(1) GMP <=> Guanosine. GMP + H2O <=> Guanosine + Orthophosphate (R01227, EC 3.1.3.5). Catalysed by 5'/3'-nucleotidase: surE; 5'-nucleotidase / UDP-sugar diphosphatase: OV14_0300.
(2) Guanosine <=> Guanine. Guanosine + Orthophosphate <=> Guanine + alpha-D-Ribose 1-phosphate (R02147, EC 2.4.2.1). Catalysed by purine-nucleoside phosphorylase: deoD; purine-nucleoside/S-methyl-5'-thioadenosine phosphorylase / adenosine deaminase: OV14_3801.
(3) Guanine <=> Xanthine. Guanine + H2O <=> Xanthine + Ammonia (R01676, EC 3.5.4.3). Catalysed by guanine deaminase: OV14_1269, guaD (OV14_3903), OV14_a0419.
(4) Xanthine <=> Urate. Reaction R02103 (OV14_b0316, OV14_b0318, xdhA, OV14_a0412, xdhB, OV14_a0413), as in step 7 of module M00958.

## Ectoine degradation, ectoine => aspartate (module M00919, complete in this genome)
(1) Ectoine <=> N(alpha)-Acetyl-L-2,4-diaminobutyrate. Ectoine + H2O <=> N(alpha)-Acetyl-L-2,4-diaminobutyrate (R09800, EC 3.5.4.44). Catalysed by ectoine hydrolase: OV14_b1416.
(2) N(alpha)-Acetyl-L-2,4-diaminobutyrate <=> L-2,4-Diaminobutanoate. N(alpha)-Acetyl-L-2,4-diaminobutyrate + H2O <=> L-2,4-Diaminobutanoate + Acetate (R09801, EC 3.5.1.125). Catalysed by N2-acetyl-L-2,4-diaminobutanoate deacetylase: OV14_b1417.
(3) L-2,4-Diaminobutanoate <=> L-Aspartate 4-semialdehyde. L-Glutamate + L-Aspartate 4-semialdehyde <=> 2-Oxoglutarate + L-2,4-Diaminobutanoate (R06977, EC 2.6.1.76). Catalysed by L-2,4-diaminobutyrate transaminase: OV14_b1405.
(4) L-Aspartate 4-semialdehyde <=> L-Aspartate. L-Aspartate 4-semialdehyde + NAD+ + H2O <=> L-Aspartate + NADH + H+ (R09805, EC 1.2.1.-). Catalysed by aspartate-semialdehyde dehydrogenase: OV14_b1406.

## Serine biosynthesis, glycerate-3P => serine (module M00020, complete in this genome)
(1) 3-Phospho-D-glycerate <=> 3-Phosphonooxypyruvate. 3-Phospho-D-glycerate + NAD+ <=> 3-Phosphonooxypyruvate + NADH + H+ (R01513, EC 1.1.1.95). Catalysed by D-3-phosphoglycerate dehydrogenase / 2-oxoglutarate reductase: OV14_0202, OV14_3646, OV14_a1411, OV14_b1211.
(2) 3-Phosphonooxypyruvate <=> O-Phospho-L-serine. O-Phospho-L-serine + 2-Oxoglutarate <=> 3-Phosphonooxypyruvate + L-Glutamate (R04173, EC 2.6.1.52). Catalysed by phosphoserine aminotransferase: serC (OV14_0203).
(3) O-Phospho-L-serine <=> L-Serine. O-Phospho-L-serine + H2O <=> L-Serine + Orthophosphate (R00582, EC 3.1.3.3). Catalysed by phosphoserine phosphatase: serB (OV14_3514).

## Phenylalanine biosynthesis, chorismate => phenylpyruvate => phenylalanine (module M00024, complete in this genome)
(1) Chorismate <=> Prephenate (R01715, EC 5.4.99.5). Catalysed by chorismate mutase: OV14_0733.
(2) Prephenate <=> Phenylpyruvate. Prephenate <=> Phenylpyruvate + H2O + CO2 (R01373, EC 4.2.1.51). Catalysed by prephenate dehydratase: pheA (OV14_1068).
(3) Phenylpyruvate <=> L-Phenylalanine. L-Phenylalanine + 2-Oxoglutarate <=> Phenylpyruvate + L-Glutamate (R00694, EC 2.6.1.1, 2.6.1.57, 2.6.1.9). Catalysed by aspartate aminotransferase: attA1, aatA3, aatA1; histidinol-phosphate aminotransferase: hisC1, hisC2, OV14_2075; aromatic-amino-acid transaminase: OV14_1191.

## Tyrosine biosynthesis, chorismate => arogenate => tyrosine (module M00040, complete in this genome)
(1) Chorismate <=> Prephenate. Reaction R01715 (OV14_0733), as in step 1 of module M00024.
(2) Prephenate <=> L-Arogenate. Oxaloacetate + L-Arogenate <=> L-Aspartate + Prephenate (R01731, EC 2.6.1.57). Catalysed by aromatic-amino-acid transaminase: OV14_1191.
(3) L-Arogenate <=> L-Tyrosine. L-Arogenate + NAD+ <=> L-Tyrosine + CO2 + NADH + H+ (R00732, EC 1.3.1.43). Catalysed by cyclohexadieny/prephenate dehydrogenase: tyrC (OV14_0123).

## Proline biosynthesis, glutamate => proline (module M00015, complete in this genome)
(1) L-Glutamate <=> L-Glutamyl 5-phosphate. ATP + L-Glutamate <=> ADP + L-Glutamyl 5-phosphate (R00239, EC 2.7.2.11). Catalysed by glutamate 5-kinase: proB (OV14_0670).
(2) L-Glutamyl 5-phosphate <=> L-Glutamate 5-semialdehyde. L-Glutamate 5-semialdehyde + Orthophosphate + NADP+ <=> L-Glutamyl 5-phosphate + NADPH + H+ (R03313, EC 1.2.1.41). Catalysed by glutamate-5-semialdehyde dehydrogenase: proA (OV14_0671).
(3) L-Glutamate 5-semialdehyde <=> (S)-1-Pyrroline-5-carboxylate. L-Glutamate 5-semialdehyde <=> (S)-1-Pyrroline-5-carboxylate + H2O (R03314). Non-enzymatic.
(4) (S)-1-Pyrroline-5-carboxylate <=> L-Proline. L-Proline + NADP+ <=> (S)-1-Pyrroline-5-carboxylate + NADPH + H+ (R01251, EC 1.5.1.2). Catalysed by pyrroline-5-carboxylate reductase: proC2 (OV14_3795), proC2 (OV14_a1558), proC1 (OV14_b0568), proC1 (OV14_b0851).

## Propanoyl-CoA metabolism, propanoyl-CoA => succinyl-CoA (module M00741, complete in this genome)
(1) Propanoyl-CoA <=> (S)-Methylmalonyl-CoA. ATP + Propanoyl-CoA + HCO3- <=> ADP + Orthophosphate + (S)-Methylmalonyl-CoA (R01859, EC 6.4.1.3). Catalysed by propionyl-CoA carboxylase alpha subunit: pccA (OV14_a0918); propionyl-CoA carboxylase beta subunit: ppcB (OV14_a0916).
(2) (S)-Methylmalonyl-CoA <=> (R)-Methylmalonyl-CoA. (R)-Methylmalonyl-CoA <=> (S)-Methylmalonyl-CoA (R02765, EC 5.1.99.1). Catalysed by methylmalonyl-CoA/ethylmalonyl-CoA epimerase: OV14_2331.
(3) (R)-Methylmalonyl-CoA <=> Succinyl-CoA (R00833, EC 5.4.99.2). Catalysed by methylmalonyl-CoA mutase: bhbA (OV14_a0919).

## UDP-Glc biosynthesis, Glc => UDP-Glc (module M00549, complete in this genome)
(1) alpha-D-Glucose <=> alpha-D-Glucose 6-phosphate. ATP + alpha-D-Glucose <=> ADP + alpha-D-Glucose 6-phosphate (R01786, EC 2.7.1.2). Catalysed by glucokinase: glk (OV14_0998).
(2) alpha-D-Glucose 6-phosphate <=> D-Glucose 1-phosphate. D-Glucose 1-phosphate <=> alpha-D-Glucose 6-phosphate (R00959, EC 5.4.2.2). Catalysed by phosphoglucomutase: OV14_0351.
(3) D-Glucose 1-phosphate <=> UDP-glucose. Reaction R00289 (exoN, OV14_a0707), as in step 1 of module M00854.

## Betaine biosynthesis, choline => betaine (module M00555, complete in this genome)
(1) Choline <=> Betaine aldehyde. Choline + Acceptor <=> Betaine aldehyde + Reduced acceptor (R01025, EC 1.1.99.1). Catalysed by choline dehydrogenase: betA (OV14_1910), OV14_b0280.
(2) Betaine aldehyde <=> Betaine. Betaine aldehyde + NAD+ + H2O <=> Betaine + NADH + 2 H+ (R02565, EC 1.2.1.8). Catalysed by betaine-aldehyde dehydrogenase: OV14_0509, betB (OV14_1912), OV14_b0576, OV14_b0606. Alternatively: Betaine aldehyde + NADP+ + H2O <=> Betaine + NADPH + 2 H+ (R02566, EC 1.2.1.8). Catalysed by betaine-aldehyde dehydrogenase: OV14_0509, betB, OV14_b0576, OV14_b0606.

## Assimilatory nitrate reduction, nitrate => ammonia (module M00531, complete in this genome)
(1) Nitrate <=> Nitrite. Nitrite + Acceptor + H2O <=> Nitrate + Reduced acceptor (R00798, EC 1.7.99.-). Catalysed by assimilatory nitrate reductase catalytic subunit: narB (OV14_b0114); nitrate reductase (cytochrome): napA (OV14_a0231); nitrate reductase (cytochrome), electron transfer subunit: napB (OV14_a0232).
(2) Nitrite <=> Ammonia. Ammonia + 3 NAD+ + 2 H2O <=> Nitrite + 3 NADH + 3 H+ (R00787, EC 1.7.1.4). Catalysed by nitrite reductase [NAD(P)H] small subunit: nirD (OV14_b0115); nitrite reductase [NAD(P)H] large subunit: OV14_b0116. Alternatively: Ammonia + 3 NADP+ + 2 H2O <=> Nitrite + 3 NADPH + 3 H+ (R00789, EC 1.7.1.4). Catalysed by nitrite reductase [NAD(P)H] small subunit: nirD; nitrite reductase [NAD(P)H] large subunit: OV14_b0116.

## Phosphatidylcholine (PC) biosynthesis, PE => PC (module M00091, complete in this genome)
(1) Phosphatidylethanolamine <=> Phosphatidyl-N-methylethanolamine. S-Adenosyl-L-methionine + Phosphatidylethanolamine <=> S-Adenosyl-L-homocysteine + Phosphatidyl-N-methylethanolamine (R02056, EC 2.1.1.17). Catalysed by phosphatidylethanolamine/phosphatidyl-N-methylethanolamine N-methyltransferase: OV14_1225.
(2) Phosphatidyl-N-methylethanolamine <=> Phosphatidyl-N-dimethylethanolamine. S-Adenosyl-L-methionine + Phosphatidyl-N-methylethanolamine <=> S-Adenosyl-L-homocysteine + Phosphatidyl-N-dimethylethanolamine (R03424, EC 2.1.1.71). Catalysed by phosphatidylethanolamine/phosphatidyl-N-methylethanolamine N-methyltransferase: OV14_1225.
(3) Phosphatidyl-N-dimethylethanolamine <=> Phosphatidylcholine. S-Adenosyl-L-methionine + Phosphatidyl-N-dimethylethanolamine <=> S-Adenosyl-L-homocysteine + Phosphatidylcholine (R01320, EC 2.1.1.71). Catalysed by phosphatidylethanolamine/phosphatidyl-N-methylethanolamine N-methyltransferase: OV14_1225.

## Phosphatidylethanolamine (PE) biosynthesis, PA => PS => PE (module M00093, complete in this genome)
(1) Phosphatidate <=> CDP-diacylglycerol. CTP + Phosphatidate <=> Diphosphate + CDP-diacylglycerol (R01799, EC 2.7.7.41). Catalysed by phosphatidate cytidylyltransferase: OV14_2512, OV14_2581.
(2) CDP-diacylglycerol <=> Phosphatidylserine. CDP-diacylglycerol + L-Serine <=> CMP + Phosphatidylserine (R01800, EC 2.7.8.8). Catalysed by CDP-diacylglycerol---serine O-phosphatidyltransferase: pssA (OV14_2142).
(3) Phosphatidylserine <=> Phosphatidylethanolamine. Phosphatidylserine <=> Phosphatidylethanolamine + CO2 (R02055, EC 4.1.1.65). Catalysed by phosphatidylserine decarboxylase: OV14_2141.

## Arginine biosynthesis, ornithine => arginine (module M00844, complete in this genome)
(1) Carbamoyl phosphate + L-Ornithine <=> L-Citrulline. Carbamoyl phosphate + L-Ornithine <=> Orthophosphate + L-Citrulline (R01398, EC 2.1.3.3). Catalysed by ornithine carbamoyltransferase: argF (OV14_1436), argF (OV14_b0736).
(2) L-Citrulline + L-Aspartate <=> N-(L-Arginino)succinate. ATP + L-Citrulline + L-Aspartate <=> AMP + Diphosphate + N-(L-Arginino)succinate (R01954, EC 6.3.4.5). Catalysed by argininosuccinate synthase: argG (OV14_0766).
(3) N-(L-Arginino)succinate <=> L-Arginine + Fumarate. N-(L-Arginino)succinate <=> Fumarate + L-Arginine (R01086, EC 4.3.2.1). Catalysed by argininosuccinate lyase: argH (OV14_0110), argH (OV14_b0789).

## D-Arginine racemization, D-arginine => L-arginine (module M00947, complete in this genome)
(1) D-Arginine <=> 5-Guanidino-2-oxopentanoate. D-Arginine + Acceptor + H2O <=> 5-Guanidino-2-oxopentanoate + Ammonia + Reduced acceptor (R11018, EC 1.4.99.6). Catalysed by D-arginine dehydrogenase: OV14_a0498.
(2) 5-Guanidino-2-oxopentanoate <=> L-Arginine. 5-Guanidino-2-oxopentanoate + NADH + H+ + Ammonia <=> L-Arginine + NAD+ + H2O (R11031, EC 1.4.1.25). Catalysed by L-arginine dehydrogenase: OV14_b1239. Alternatively: 5-Guanidino-2-oxopentanoate + NADPH + H+ + Ammonia <=> L-Arginine + NADP+ + H2O (R11032, EC 1.4.1.25). Catalysed by L-arginine dehydrogenase: OV14_b1239.

## UDP-Xyl/L-Ara biosynthesis, UDP-Glc => UDP-Xyl => UDP-L-Ala (module M00997, complete in this genome)
(1) UDP-glucose <=> UDP-glucuronate. UDP-glucose + H2O + 2 NAD+ <=> UDP-glucuronate + 2 NADH + 2 H+ (R00286, EC 1.1.1.22). Catalysed by UDPglucose 6-dehydrogenase: ugdH (OV14_2100).
(2) UDP-glucuronate <=> UDP-D-xylose. UDP-glucuronate <=> UDP-D-xylose + CO2 (R01384, EC 4.1.1.35). Catalysed by UDP-glucuronate decarboxylase: OV14_0476.
(3) UDP-D-xylose <=> UDP-L-arabinose. UDP-L-arabinose <=> UDP-D-xylose (R01473, EC 5.1.3.5). Catalysed by UDP-arabinose 4-epimerase: OV14_0475.

## GDP-Man biosynthesis, Fru-6P => GDP-Man (module M01000, complete in this genome)
(1) D-Fructose 6-phosphate <=> D-Mannose 6-phosphate. D-Mannose 6-phosphate <=> D-Fructose 6-phosphate (R00772, EC 5.3.1.8). Catalysed by mannose-6-phosphate isomerase: OV14_0525.
(2) D-Mannose 6-phosphate <=> D-Mannose 1-phosphate (R01818, EC 5.4.2.8). Catalysed by phosphomannomutase: noeK (OV14_1120).
(3) D-Mannose 1-phosphate <=> GDP-mannose. GTP + D-Mannose 1-phosphate <=> Diphosphate + GDP-mannose (R00885, EC 2.7.7.13). Catalysed by mannose-1-phosphate guanylyltransferase: noeJ (OV14_0599), noeJ (OV14_a0777).

## Cysteine biosynthesis, serine => cysteine (module M00021, complete in this genome)
(1) L-Serine <=> O-Acetyl-L-serine. L-Serine + Acetyl-CoA <=> O-Acetyl-L-serine + CoA (R00586, EC 2.3.1.30). Catalysed by serine O-acetyltransferase: cysE (OV14_2563).
(2) O-Acetyl-L-serine + Hydrogen sulfide <=> L-Cysteine. O-Acetyl-L-serine + Hydrogen sulfide <=> L-Cysteine + Acetate (R00897, EC 2.5.1.47). Catalysed by cysteine synthase: cysK1 (OV14_1239), cysK2 (OV14_2815).

## Polyamine biosynthesis, arginine => ornithine => putrescine (module M00134, complete in this genome)
(1) L-Arginine <=> L-Ornithine. L-Arginine + H2O <=> L-Ornithine + Urea (R00551, EC 3.5.3.1). Catalysed by arginase: arcA1 (OV14_0557).
(2) L-Ornithine <=> Putrescine. L-Ornithine <=> Putrescine + CO2 (R00670, EC 4.1.1.17). Catalysed by ornithine decarboxylase: speF (OV14_0391).

## Glutathione biosynthesis, glutamate => glutathione (module M00118, complete in this genome)
(1) L-Glutamate <=> gamma-L-Glutamyl-L-cysteine. ATP + L-Glutamate + L-Cysteine <=> ADP + Orthophosphate + gamma-L-Glutamyl-L-cysteine (R00894, EC 6.3.2.2). Catalysed by glutamate---cysteine ligase: OV14_1697.
(2) gamma-L-Glutamyl-L-cysteine <=> Glutathione. ATP + gamma-L-Glutamyl-L-cysteine + Glycine <=> ADP + Orthophosphate + Glutathione (R00497, EC 6.3.2.3). Catalysed by glutathione synthase: gshB2 (OV14_1234), gshB1 (OV14_a1641).

## Phosphate acetyltransferase-acetate kinase pathway, acetyl-CoA => acetate (module M00579, complete in this genome)
(1) Acetyl-CoA <=> Acetyl phosphate. Acetyl-CoA + Orthophosphate <=> CoA + Acetyl phosphate (R00230, EC 2.3.1.8). Catalysed by phosphate acetyltransferase: dme (OV14_a1357), pta (OV14_b0394).
(2) Acetyl phosphate <=> Acetate. ATP + Acetate <=> ADP + Acetyl phosphate (R00315, EC 2.7.2.1). Catalysed by acetate kinase: ackA (OV14_b0393).

## CAM (Crassulacean acid metabolism), light (module M00169, complete in this genome)
(1) (S)-Malate <=> Pyruvate + CO2. (S)-Malate + NADP+ <=> Pyruvate + CO2 + NADPH + H+ (R00216, EC 1.1.1.40). Catalysed by malate dehydrogenase (oxaloacetate-decarboxylating)(NADP+): OV14_1314, dme (OV14_3018), OV14_b1136.
(2) Pyruvate <=> Phosphoenolpyruvate. ATP + Pyruvate + Orthophosphate <=> AMP + Phosphoenolpyruvate + Diphosphate (R00206, EC 2.7.9.1). Catalysed by pyruvate, orthophosphate dikinase: ppdK (OV14_1883).

## Proline degradation, proline => glutamate (module M00970, complete in this genome)
(1) L-Proline <=> (S)-1-Pyrroline-5-carboxylate. L-Proline + Quinone <=> (S)-1-Pyrroline-5-carboxylate + Hydroquinone (R01253, EC 1.5.5.2). Catalysed by RHH-type transcriptional regulator, proline utilization regulon repressor / proline dehydrogenase / delta 1-pyrroline-5-carboxylate dehydrogenase: putA1 (OV14_1386).
(2) (S)-1-Pyrroline-5-carboxylate <=> L-Glutamate 5-semialdehyde. L-Glutamate 5-semialdehyde <=> (S)-1-Pyrroline-5-carboxylate + H2O (R03314). Non-enzymatic.
(3) L-Glutamate 5-semialdehyde <=> L-Glutamate. L-Glutamate 5-semialdehyde + NADP+ + H2O <=> L-Glutamate + NADPH + H+ (R13148, EC 1.2.1.88). Catalysed by RHH-type transcriptional regulator, proline utilization regulon repressor / proline dehydrogenase / delta 1-pyrroline-5-carboxylate dehydrogenase: putA1.

## beta-Oxidation (module M00087, partly present)
(1) Palmitoyl-CoA <=> trans-Hexadec-2-enoyl-CoA. Palmitoyl-CoA + FAD <=> trans-Hexadec-2-enoyl-CoA + FADH2 (R01279, EC 1.3.8.7). Catalysed by acyl-CoA dehydrogenase: OV14_3673, OV14_a0979, OV14_b1282.
